beta-Alanine metabolism in Clostridium cellulovorans (strain ATCC 35296 / DSM 3052 / OCM 3 / 743B)
Subsystem of Path2Models BMID000000141134, a genome-scale metabolic model of Clostridium cellulovorans (strain ATCC 35296 / DSM 3052 / OCM 3 / 743B). It holds 3 reactions and 5 genes.
The model assigns no subsystems; reactions are grouped by the KEGG pathway of their KEGG reaction, so a group may be only a fragment of its pathway. Arrows are two-way because the pipeline did not curate directions.

1. S-adenosylmethioninamine:spermidine 3-aminopropyltransferase (MNXR4895_i), EC 2.5.1.16, 2.5.1.22
   H(+) + 5'-S-methyl-5'-thioadenosine + spermine(4+) ⇌ spermidine(3+) + S-adenosylmethioninaminium  (intracellular)
   Genes: Clocel_2109

2. (R)-Pantoate:beta-alanine ligase (AMP-forming) (MNXR4088_i), EC 6.3.2.1
   H(+) + diphosphate(3-) + AMP + (R)-pantothenate ⇌ beta-alanine zwitterion + ATP + (R)-pantoate  (intracellular)
   Genes: Clocel_3769 or MetaCyc_GIXD_3857_MONOMER

3. L-aspartate 1-carboxy-lyase (beta-alanine-forming) (MNXR855_i), EC 4.1.1.11, 4.1.1.15
   H(+) + L-aspartate(1-) ⇌ CO(2) + beta-alanine zwitterion  (intracellular)
   Genes: Clocel_3768 or MetaCyc_GIXD_3856_MONOMER